One subsystem of Model Exported from COBRA Toolbox (emilpaulitz/PCM), a genome-scale metabolic model of an organism or community that the file does not name: 17 reactions and 52 genes.

- NADP+ + Malate => NADPH + CO2, carbon dioxide + Pyruvate in the chloroplast. (S)-Malate:NADP+ oxidoreductase(oxaloacetate-decarboxylating) (EC 1.1.1.40), encoded by LOC101255777 or ME1 or lcl_NC_015445.3_prot_XP_010325074.1_1271 or lcl_NC_015445.3_prot_XP_010325075.1_1272.
- 2 Pyruvate + H+, proton => CO2, carbon dioxide + 2-Acetolactate in the chloroplast. pyruvate:pyruvate acetaldehydetransferase (decarboxylating); (EC 2.2.1.6), encoded by LOC101247891 or LOC101254112 or LOC101268696 or lcl_NC_015440.3_prot_XP_004234664.1_889 or lcl_NC_015444.3_prot_XP_010324415.1_2114.
- Adenosine 5-triphosphate + Orthophosphate + Pyruvate => Diphosphate, Pyrophosphate + Adenosine 5-monophosphate + Phosphoenolpyruvate + H+, proton in the chloroplast. ATP:pyruvate,phosphate phosphotransferase (EC 2.7.9.1), encoded by lcl_NC_015438.3_prot_XP_010322950.1_1713.
- CoA + Acetyl adenylate <=> Adenosine 5-monophosphate + [FA0705] CoA 2:0 [Acetyl coenzyme A] + 2 H+, proton in the chloroplast. acetyl adenylate:CoA acetyltransferase (EC 6.2.1.1), encoded by lcl_NC_015439.3_prot_XP_004231738.1_3993 or lcl_NC_015439.3_prot_XP_010315888.1_3994 or lcl_NC_015444.3_prot_XP_004242910.1_635.
- H2O, water + [FA0705] CoA 2:0 [Acetyl coenzyme A] + 3-Methyl-2-oxobutanoate => CoA + H+, proton + alpha-Isopropylmalate in the chloroplast. acetyl-CoA:3-methyl-2-oxobutanoate C-acetyltransferase (thioester-hydrolysing, carboxymethyl-forming); (EC 2.3.3.13), encoded by LOC101245066 or LOC101252796.
- Oxaloacetate + H+, proton => CO2, carbon dioxide + Pyruvate in the chloroplast. oxaloacetate carboxy-lyase (pyruvate-forming) (EC 1.1.1.40, 4.1.1.112), encoded by LOC101255777 or ME1 or lcl_NC_015445.3_prot_XP_010325074.1_1271 or lcl_NC_015445.3_prot_XP_010325075.1_1272.
- H2O, water + Adenosine 5-triphosphate + Pyruvate => Orthophosphate + Adenosine 5-monophosphate + Phosphoenolpyruvate + 2 H+, proton in the chloroplast. ATP:pyruvate,water phosphotransferase (EC 2.7.9.2), encoded by GRMZM2G412611_T01.CDS. Evidence and GPR from Uniprot or BRENDA
- Phosphoenolpyruvate + 2 H+, proton + NDP => Pyruvate + Nucleoside triphosphate in the chloroplast. NTP:pyruvate O2-phosphotransferase (EC 2.7.1.40), encoded by (At1g32440 and lcl_NC_015446.3_prot_XP_004247618.1_2046) or (lcl_NC_015446.3_prot_XP_004247618.1_2046 and lcl_NC_015440.3_prot_XP_004234211.1_382).
- Adenosine 5-triphosphate + Pyruvate + Bicarbonate => Adenosine 5-diphosphate + Orthophosphate + Oxaloacetate + H+, proton in the chloroplast. pyruvate:carbon-dioxide ligase (ADP-forming) (EC 6.4.1.1), encoded by Potri.010G183200 or Potri.008G074100. Evidence and GPR from Uniprot or BRENDA
- NADP+ + Malate <=> NADPH + Oxaloacetate + H+, proton in the chloroplast. (S)-malate:NADP+ oxidoreductase (EC 1.1.1.82), encoded by chMDH or lcl_NC_015448.3_prot_NP_001234056.1_374 or mdh.
- Adenosine 5-triphosphate + Acetate + 2 H+, proton <=> Diphosphate, Pyrophosphate + Acetyl adenylate in the chloroplast. ATP:acetate adenylyltransferase (EC 6.2.1.1), encoded by lcl_NC_015439.3_prot_XP_004231738.1_3993 or lcl_NC_015439.3_prot_XP_010315888.1_3994 or lcl_NC_015444.3_prot_XP_004242910.1_635.
- NAD+ + Enzyme N6-(dihydrolipoyl)lysine <=> NADH + H+, proton + Enzyme N6-(lipoyl)lysine in the chloroplast. enzyme N6-(dihydrolipoyl)lysine:NAD+ oxidoreductase (EC 1.8.1.4), encoded by (lcl_NC_015439.3_prot_XP_004232698.1_2183 or lcl_NC_015439.3_prot_XP_010316580.1_2184) and (lcl_NC_015442.3_prot_NP_001234770.1_2042 or lcl_NC_015449.3_prot_XP_004252936.1_2374) and lcl_NC_015445.3_prot_NP_001333611.1_273 and lcl_NC_015445.3_prot_XP_004245101.1_1150.
- H2O, water + (R)-S-Lactoylglutathione <=> Glutathione + 2 H+, proton + (R)-Lactate in the chloroplast. (R)-S-Lactoylglutathione hydrolase (EC 3.1.2.6), encoded by LOC101266523 or LOC101268552.
- (R)-S-Lactoylglutathione <=> Glutathione + H+, proton + Methylglyoxal in the chloroplast. (R)-S-Lactoylglutathione methylglyoxal-lyase (isomerizing) (EC 4.4.1.5), encoded by GLX1 or LOC101255271 or LOC101259466 or lcl_NC_015449.3_prot_NP_001334598.1_275.
- 2 [FA0705] CoA 2:0 [Acetyl coenzyme A] + 4 H+, proton <=> CoA + Acetoacetyl-CoA in the chloroplast. acetyl-CoA:acetyl-CoA C-acetyltransferase (EC 2.3.1.16, 2.3.1.9), encoded by lcl_NC_015442.3_prot_XP_004239258.1_1191 or lcl_NC_015444.3_prot_XP_004243582.1_1329 or lcl_NC_015444.3_prot_XP_010323906.1_1330 or lcl_NC_015444.3_prot_XP_010323907.1_1331 or lcl_NC_015444.3_prot_XP_010323908.1_1332. Evidence and GPR from Uniprot or BRENDA
- NAD+ + (S)-Lactate <=> NADH + Pyruvate + 2 H+, proton in the chloroplast. (S)-lactate:NAD+ oxidoreductase (EC 1.1.1.27), encoded by Potri.003G111200 or Potri.001G122400. Evidence and GPR from Uniprot or BRENDA
- 2-(alpha-Hydroxyethyl)thiamine diphosphate + Enzyme N6-(lipoyl)lysine <=> ThPP, Thiamine pyrophosphate + (R)-N6-(S8-acetyldihydrolipoyl)-L-lysine residue in the chloroplast. 2-(alpha-Hydroxyethyl)thiamine diphosphate:lipoamide (EC 1.2.4.1), encoded by LOC101252977 or LOC101256355 or LOC101256654 or LOC101268205 or lcl_NC_015441.3_prot_XP_004236890.1_378 or lcl_NC_015441.3_prot_XP_010319368.1_379 or lcl_NC_015445.3_prot_XP_004244808.1_659 or lcl_NC_015449.3_prot_XP_004251713.1_421 or lcl_NC_015449.3_prot_XP_004251714.1_422.

Genes: LOC101247891, LOC101254112, LOC101268696, lcl_NC_015440.3_prot_XP_004234664.1_889, lcl_NC_015444.3_prot_XP_010324415.1_2114, lcl_NC_015438.3_prot_XP_010322950.1_1713, LOC101255777, ME1, lcl_NC_015445.3_prot_XP_010325074.1_1271, lcl_NC_015445.3_prot_XP_010325075.1_1272, lcl_NC_015439.3_prot_XP_004231738.1_3993, lcl_NC_015439.3_prot_XP_010315888.1_3994, lcl_NC_015444.3_prot_XP_004242910.1_635, chMDH, lcl_NC_015448.3_prot_NP_001234056.1_374, mdh, LOC101245066, LOC101252796, At1g32440, lcl_NC_015446.3_prot_XP_004247618.1_2046, lcl_NC_015440.3_prot_XP_004234211.1_382, LOC101252977, LOC101256355, LOC101256654, LOC101268205, lcl_NC_015441.3_prot_XP_004236890.1_378, lcl_NC_015441.3_prot_XP_010319368.1_379, lcl_NC_015445.3_prot_XP_004244808.1_659, lcl_NC_015449.3_prot_XP_004251713.1_421, lcl_NC_015449.3_prot_XP_004251714.1_422, lcl_NC_015439.3_prot_XP_004232698.1_2183, lcl_NC_015439.3_prot_XP_010316580.1_2184, lcl_NC_015442.3_prot_NP_001234770.1_2042, lcl_NC_015449.3_prot_XP_004252936.1_2374, lcl_NC_015445.3_prot_NP_001333611.1_273, lcl_NC_015445.3_prot_XP_004245101.1_1150, LOC101266523, LOC101268552, GLX1, LOC101255271, LOC101259466, lcl_NC_015449.3_prot_NP_001334598.1_275, lcl_NC_015442.3_prot_XP_004239258.1_1191, lcl_NC_015444.3_prot_XP_004243582.1_1329, lcl_NC_015444.3_prot_XP_010323906.1_1330, lcl_NC_015444.3_prot_XP_010323907.1_1331, lcl_NC_015444.3_prot_XP_010323908.1_1332, GRMZM2G412611_T01.CDS, Potri.010G183200, Potri.008G074100, Potri.003G111200, Potri.001G122400

Subsystem: Pyruvate metabolism